OptFlux repository model iAF692: Heme synthesis
Organism: an organism that the file does not name
1 reaction.
The model file names no subsystems; reactions are grouped by the subsystem or pathway that their identifiers have in BiGG, VMH, KEGG or MetaCyc, so a group may be only a fragment of its pathway.

1. glutamate-1-semialdehyde aminotransferase (G1SATi)
   L-Glutamate 1-semialdehyde -> 5-Amino-4-oxopentanoate  (cytosol)